Folate Biosynthesis in Bifidobacterium longum NCC2705
Subsystem of Bifidobacterium_longum_NCC2705_SEED_model (yw595/SEED), a genome-scale metabolic model of Bifidobacterium longum NCC2705. It holds 19 reactions and 9 genes.

1. 2'-Deoxyinosine-5'-triphosphate pyrophosphohydrolase (rxn02518), EC 3.6.1.19
   H2O + dITP -> PPi + dIMP  (cytosol)
   Genes: peg.795

2. Uridine triphosphate pyrophosphohydrolase (rxn00463), EC 3.6.1.8
   H2O + UTP -> PPi + UMP  (cytosol)
   Genes: peg.795

3. dUTP nucleotidohydrolase (rxn01519), EC 3.6.1.23
   H2O + dUTP -> PPi + dUMP  (cytosol)
   Genes: (peg.1366) or (peg.795)

4. 2-Amino-4-hydroxy-6-(D-erythro-1,2,3-trihydroxypropyl)-7,8- (rxn02504), EC 4.1.2.25
   Dihydroneopterin <-> Glycolaldehyde + 6-hydroxymethyl dihydropterin  (cytosol)
   Genes: peg.1603

5. 2-Amino-4-hydroxy-6-hydroxymethyl-7,8-dihydropteridine:4- (rxn02200), EC 2.5.1.15
   ABEE + 6-hydroxymethyl dihydropterin <-> H2O + Dihydropteroate  (cytosol)
   Genes: peg.1602

6. 7,8-dihydropteroate:L-glutamate ligase (ADP-forming) (rxn01603), EC 6.3.2.17
   ATP + L-Glutamate + Dihydropteroate -> ADP + Phosphate + H+ + Dihydrofolate  (cytosol)
   Genes: peg.1284

7. 5,6,7,8-Tetrahydrofolate:NADP+ oxidoreductase (rxn00686), EC 1.5.1.3
   NADP + Tetrahydrofolate <-> NADPH + H+ + Dihydrofolate  (cytosol)
   Genes: peg.1584

8. Dihydrofolate:NADP+ oxidoreductase (rxn01602), EC 1.5.1.3
   NADP + Dihydrofolate <-> NADPH + H+ + Folate  (cytosol)
   Genes: peg.1584

9. ATP:2-amino-4-hydroxy-6-hydroxymethyl-7,8-dihydropteridine (rxn02503), EC 2.7.6.3
   ATP + 6-hydroxymethyl dihydropterin <-> AMP + 2-Amino-4-hydroxy-6-hydroxymethyl-7-8-dihydropteridinediphosphate  (cytosol)
   Genes: peg.1603

10. 2-Amino-4-hydroxy-6-hydroxymethyl-7,8-dihydropteridine- (rxn02201), EC 2.5.1.15
   ABEE + 2-Amino-4-hydroxy-6-hydroxymethyl-7-8-dihydropteridinediphosphate -> PPi + Dihydropteroate  (cytosol)
   Genes: peg.1602

11. 2'-Deoxyguanosine 5'-triphosphate pyrophosphohydrolase (rxn01351), EC 3.6.1.19
   H2O + dGTP -> PPi + dGMP  (cytosol)
   Genes: peg.795

12. 5,10-Methylenetetrahydrofolate:glycine hydroxymethyltransferase (rxn00692), EC 2.1.2.1
   H2O + Glycine + 5-10-Methylenetetrahydrofolate <-> L-Serine + Tetrahydrofolate  (cytosol)
   Genes: peg.971

13. Tetrahydrofolate:L-glutamate gamma-ligase (ADP-forming) (rxn00689), EC 6.3.2.17
   ATP + L-Glutamate + Tetrahydrofolate -> ADP + Phosphate + H+ + THF-L-glutamate  (cytosol)
   Genes: peg.1284

14. Formate:tetrahydrofolate ligase (ADP-forming) (rxn00690), EC 3.5.4.9
   ATP + Formate + Tetrahydrofolate <-> ADP + Phosphate + 10-Formyltetrahydrofolate  (cytosol)
   Genes: peg.442

15. 5,10-Methenyltetrahydrofolate 5-hydrolase(decyclizing) (rxn01211), EC 6.3.4.3
   H2O + 5-10-Methenyltetrahydrofolate <-> H+ + 10-Formyltetrahydrofolate  (cytosol)
   Genes: (peg.442) or (peg.932)

16. XTP pyrophosphohydrolase (rxn01962), EC 3.6.1.19
   H2O + XTP -> PPi + XMP  (cytosol)
   Genes: peg.795

17. 5,10-methylenetetrahydrofolate:NADP+ oxidoreductase (rxn00907), EC 1.5.1.5
   NADP + 5-10-Methylenetetrahydrofolate <-> NADPH + 5-10-Methenyltetrahydrofolate  (cytosol)
   Genes: peg.932

18. Guanosine 5'-triphosphate pyrophosphohydrolase (rxn00301), EC 3.6.1.8
   H2O + GTP -> PPi + GMP  (cytosol)
   Genes: peg.795

19. Inosine 5'-triphosphate pyrophosphohydrolase (rxn00514), EC 3.6.1.8
   H2O + ITP -> PPi + IMP  (cytosol)
   Genes: peg.795